# Lipopolysaccharide biosynthesis - Francisella tularensis subsp. tularensis NE061598
KEGG pathway ftr00540
Organism: Francisella tularensis subsp. tularensis NE061598 (Prokaryotes > Bacteria > other Gammaproteobacteria > Francisella)
The steps and any description are KEGG's general ones. This genome's genes are matched to them by orthology.
Class: Metabolism > Glycan biosynthesis and metabolism

## KDO2-lipid A biosynthesis, Raetz pathway, LpxL-LpxM type (module M00060, partly present)
(1) UDP-N-acetyl-alpha-D-glucosamine => UDP-3-O-(3-hydroxytetradecanoyl)-N-acetylglucosamine. (3R)-3-Hydroxytetradecanoyl-[acyl-carrier protein] + UDP-N-acetyl-alpha-D-glucosamine <=> Acyl-carrier protein + UDP-3-O-(3-hydroxytetradecanoyl)-N-acetylglucosamine (R04567, EC 2.3.1.129). Catalysed by UDP-N-acetylglucosamine acyltransferase: NE061598_08800.
(2) UDP-3-O-(3-hydroxytetradecanoyl)-N-acetylglucosamine => UDP-3-O-(3-hydroxytetradecanoyl)-D-glucosamine. UDP-3-O-(3-hydroxytetradecanoyl)-N-acetylglucosamine + H2O <=> UDP-3-O-(3-hydroxytetradecanoyl)-D-glucosamine + Acetate (R04587, EC 3.5.1.108). Catalysed by UDP-3-O-[3-hydroxymyristoyl] N-acetylglucosamine deacetylase: NE061598_01075.
(3) UDP-3-O-(3-hydroxytetradecanoyl)-D-glucosamine => UDP-2,3-bis(3-hydroxytetradecanoyl)glucosamine. UDP-3-O-(3-hydroxytetradecanoyl)-D-glucosamine + (3R)-3-Hydroxytetradecanoyl-[acyl-carrier protein] <=> UDP-2,3-bis(3-hydroxytetradecanoyl)glucosamine + Acyl-carrier protein (R04550, EC 2.3.1.191). Catalysed by UDP-3-O-[3-hydroxymyristoyl] glucosamine N-acyltransferase: NE061598_01615, NE061598_08810.
(4) UDP-2,3-bis(3-hydroxytetradecanoyl)glucosamine => Lipid X. UDP-2,3-bis(3-hydroxytetradecanoyl)glucosamine + H2O <=> UMP + Lipid X (R04549, EC 3.6.1.54). Catalysed by UDP-2,3-diacylglucosamine hydrolase: NE061598_02430.
(5) UDP-2,3-bis(3-hydroxytetradecanoyl)glucosamine + Lipid X => Lipid A disaccharide. UDP-2,3-bis(3-hydroxytetradecanoyl)glucosamine + Lipid X <=> UDP + Lipid A disaccharide (R04606, EC 2.4.1.182). Catalysed by lipid-A-disaccharide synthase: NE061598_08795.
(6) Lipid A disaccharide => 2,3,2'3'-Tetrakis(3-hydroxytetradecanoyl)-D-glucosaminyl-1,6-beta-D-glucosamine 1,4'-bisphosphate. ATP + Lipid A disaccharide <=> ADP + 2,3,2'3'-Tetrakis(3-hydroxytetradecanoyl)-D-glucosaminyl-1,6-beta-D-glucosamine 1,4'-bisphosphate (R04657, EC 2.7.1.130). Catalysed by tetraacyldisaccharide 4'-kinase: NE061598_00625.
(7) 2,3,2'3'-Tetrakis(3-hydroxytetradecanoyl)-D-glucosaminyl-1,6-beta-D-glucosamine 1,4'-bisphosphate => 3-Deoxy-D-manno-octulosonyl-lipid IV(A). 2,3,2'3'-Tetrakis(3-hydroxytetradecanoyl)-D-glucosaminyl-1,6-beta-D-glucosamine 1,4'-bisphosphate + CMP-3-deoxy-D-manno-octulosonate <=> 3-Deoxy-D-manno-octulosonyl-lipid IV(A) + CMP (R04658, EC 2.4.99.12). Catalysed by 3-deoxy-D-manno-octulosonic-acid transferase: NE061598_08760.
(8) 3-Deoxy-D-manno-octulosonyl-lipid IV(A) => KDO2-lipid IVA. 3-Deoxy-D-manno-octulosonyl-lipid IV(A) + CMP-3-deoxy-D-manno-octulosonate <=> KDO2-lipid IVA + CMP (R05074, EC 2.4.99.13). Catalysed by 3-deoxy-D-manno-octulosonic-acid transferase: NE061598_08760.
(9) KDO2-lipid IVA => Lauroyl-KDO2-lipid IV(A). Dodecanoyl-[acyl-carrier protein] + KDO2-lipid IVA <=> Lauroyl-KDO2-lipid IV(A) + Acyl-carrier protein (R05146, EC 2.3.1.241). Catalysed by Kdo2-lipid IVA lauroyltransferase/acyltransferase: NE061598_01325.
(10) Lauroyl-KDO2-lipid IV(A) => KDO2-lipid A. Reaction R05075. No gene is listed for this step.

## Further reactions
- Octadecanoyl-[acyl-carrier protein] + H. pylori KDO2-lipid IVA <=> Stearoyl-KDO2-lipid IVA + Acyl-carrier protein (R12193, EC 2.3.1.-). Catalysed by Kdo2-lipid IVA lauroyltransferase/acyltransferase: NE061598_01325.
- 3-Deoxy-D-manno-octulosonyl-lipid IV(A) + CMP-3-deoxy-D-manno-octulosonate <=> Di[3-deoxy-D-manno-octulosonyl]-lipid IV(A) + CMP (R06285, EC 2.4.99.13). Catalysed by 3-deoxy-D-manno-octulosonic-acid transferase: NE061598_08760.

## Other genes on the map
- NE061598_01320: putative lipid
